BO (cumbof/muODE): L-lysine biosynthesis II
Organism: an organism or community that the file does not name
7 reactions and 7 genes.

1. ATP:L-aspartate 4-phosphotransferase (rxn00337_c0), EC 2.7.2.4
   ATP + L-Aspartate <=> ADP + 4-Phospho-L-aspartate  (cytosol)
   Genes: CP012938_1_1384 or CP012938_1_2342
   KEGG R00480; MetaNetX MNXR96085

2. L-Aspartate-4-semialdehyde:NADP+ oxidoreductase (phosphorylating) (rxn01643_c0), EC 1.2.1.11
   Phosphate + NADP + L-Aspartate4-semialdehyde <=> H+ + NADPH + 4-Phospho-L-aspartate  (cytosol)
   Genes: CP012938_1_3699
   KEGG R02291; MetaNetX MNXR96039

3. L-Aspartate-4-semialdehyde hydro-lyase (adding pyruvate and cyclizing) (rxn01644_c0), EC 4.3.3.7
   Pyruvate + L-Aspartate4-semialdehyde => H+ + H2O + (2S,4S)-4-Hydroxy-2,3,4,5-tetrahydrodipicolinate  (cytosol)
   Genes: CP012938_1_741

4. 2,3,4,5-Tetrahydrodipicolinate:NAD+ oxidoreductase (rxn02928_c0), EC 1.17.1.8
   H+ + NADH + (2S,4S)-4-Hydroxy-2,3,4,5-tetrahydrodipicolinate => H2O + NAD + tetrahydrodipicolinate  (cytosol)
   Genes: CP012938_1_3372

5. 2,3,4,5-Tetrahydrodipicolinate:NADP+ oxidoreductase (rxn02929_c0), EC 1.17.1.8
   H+ + NADPH + (2S,4S)-4-Hydroxy-2,3,4,5-tetrahydrodipicolinate => H2O + NADP + tetrahydrodipicolinate  (cytosol)
   Genes: CP012938_1_3372

6. LL-2,6-Diaminoheptanedioate 2-epimerase (rxn01974_c0), EC 5.1.1.7
   LL-2,6-Diaminopimelate <=> meso-2,6-Diaminopimelate  (cytosol)
   Genes: CP012938_1_1180
   KEGG R02735; MetaNetX MNXR97143

7. meso-2,6-diaminoheptanedioate carboxy-lyase (L-lysine-forming) (rxn00313_c0), EC 4.1.1.20
   H+ + meso-2,6-Diaminopimelate => CO2 + L-Lysine  (cytosol)
   Genes: CP012938_1_1383
   KEGG R00451; MetaNetX MNXR97141